2702.479 (emmamglass/bacterialvaginosis_interactions): genome-scale metabolic model of Gardnerella vaginalis
File 2702.479.sbml in the GitHub repository emmamglass/bacterialvaginosis_interactions.

The model has 788 reactions, 859 metabolites and 392 genes. Metabolites by compartment: cytosol 747, extracellular 112.
The model file names no subsystems; reactions are grouped by the subsystem or pathway that their identifiers have in BiGG, VMH, KEGG or MetaCyc, so a group may be only a fragment of its pathway.

Subsystems (reactions, genes):
- Exchange and demand reactions: 113, 0
- Reactions with no subsystem: 91, 42
- Transport: 67, 0
- Purine metabolism: 51, 48
- Fatty acid biosynthesis: 33, 8
- Pyrimidine metabolism: 30, 31
- Metabolism of xenobiotics by cytochrome P450: 19, 1
- Glycolysis / Gluconeogenesis: 17, 25
- Pentose phosphate pathway: 16, 24
- Cysteine and methionine metabolism: 15, 17
- Galactose metabolism: 15, 19
- Phenylalanine, tyrosine and tryptophan biosynthesis: 14, 12
- One carbon pool by folate: 14, 9
- Amino sugar and nucleotide sugar metabolism: 12, 11
- Arginine and proline metabolism: 12, 9
- Glycine, serine and threonine metabolism: 11, 12
- Alanine, aspartate and glutamate metabolism: 10, 14
- Pantothenate and CoA biosynthesis: 10, 6
- Porphyrin and chlorophyll metabolism: 9, 10
- Terpenoid backbone biosynthesis: 9, 7
- Starch and sucrose metabolism: 9, 18
- Folate biosynthesis: 8, 5
- Pentose and glucuronate interconversions: 8, 8
- Peptidoglycan biosynthesis: 8, 6
- Glycerophospholipid metabolism: 8, 6
- Nicotinate and nicotinamide metabolism: 8, 10
- Fructose and mannose metabolism: 8, 8
- Sphingolipid metabolism: 7, 7
- Glycerolipid metabolism: 7, 8
- Streptomycin biosynthesis: 6, 8
- Drug metabolism - other enzymes: 6, 5
- Phenylalanine metabolism: 6, 9
- Propanoate metabolism: 5, 6
- Tyrosine metabolism: 5, 4
- Thiamine metabolism: 5, 4
- Valine, leucine and isoleucine degradation: 4, 3
- Pyruvate metabolism: 4, 4
- Selenocompound metabolism: 4, 10
- Riboflavin metabolism: 4, 3
- Lysine biosynthesis: 3, 5
- Nitrogen metabolism: 3, 5
- Chloroalkane and chloroalkene degradation: 3, 2
- Carbon fixation in photosynthetic organisms: 3, 5
- Aminobenzoate degradation: 3, 2
- D-Glutamine and D-glutamate metabolism: 3, 4
- Glyoxylate and dicarboxylate metabolism: 3, 4
- Taurine and hypotaurine metabolism: 3, 2
- Ubiquinone and other terpenoid-quinone biosynthesis: 2, 4
- D-Alanine metabolism: 2, 3
- Biotin metabolism: 2, 1
- Citrate cycle (TCA cycle): 2, 3
- Vitamin B6 metabolism: 2, 1
- Methane metabolism: 2, 2
- Butanoate metabolism: 2, 2
- Fatty Acid Degradation: 2, 2
- Aminoacyl-tRNA biosynthesis: 2, 3
- Cyanoamino acid metabolism: 2, 1
- Tryptophan metabolism: 2, 2
- Naphthalene degradation: 2, 1
- Glutathione metabolism: 2, 1
- Inositol phosphate metabolism: 2, 1
- pyoverdine I biosynthesis: 2, 0
- hypotaurine degradation: 2, 0
- Carotenoid biosynthesis: 2, 0
- cyanate degradation: 1, 2
- Steroid hormone biosynthesis: 1, 1
- Biosynthesis of ansamycins: 1, 2
- Sulfur metabolism: 1, 1
- ribose phosphorylation: 1, 1
- glycerol degradation V: 1, 1
- Valine, leucine and isoleucine biosynthesis: 1, 2
- molybdenum cofactor biosynthesis: 1, 3
- Chlorocyclohexane and chlorobenzene degradation: 1, 1
- Biosynthesis of unsaturated fatty acids: 1, 2
- S-methyl-5'-thioadenosine degradation III: 1, 1
- Fatty acid elongation: 1, 1
- Limonene and pinene degradation: 1, 1
- Caprolactam degradation: 1, 1
- Glycosphingolipid biosynthesis - ganglio series: 1, 3
- Butirosin and neomycin biosynthesis: 1, 1
- enterobacterial common antigen biosynthesis: 1, 1
- Drug metabolism - cytochrome P450: 1, 1
- lactose degradation II: 1, 4
- Phenylpropanoid biosynthesis: 1, 1
- Histidine metabolism: 1, 1
- superpathway of seleno-compound metabolism: 1, 2
- Styrene degradation: 1, 1
- Ascorbate and aldarate metabolism: 1, 1
- Synthesis and degradation of ketone bodies: 1, 1
- indole-3-acetate degradation: 1, 0
- assimilatory sulfate reduction II: 1, 0
- poly(ribitol phosphate) wall teichoic acid biosynthesis I (B. subtilis): 1, 0
- superpathway of phospholipid biosynthesis I (bacteria): 1, 0
- ajugose biosynthesis I (galactinol-dependent): 1, 0
- fructoselysine and psicoselysine degradation: 1, 0
- nitrate reduction I (denitrification): 1, 0
- L-methionine biosynthesis IV (archaea): 1, 0
- nitrogen fixation II (flavodoxin): 1, 0
- superpathway of branched chain amino acid biosynthesis: 1, 0
- beta-Alanine metabolism: 1, 0
- nitrogen fixation I (ferredoxin): 1, 0
- iron reduction and absorption: 1, 0
- nitrite-dependent anaerobic methane oxidation: 1, 0
- archaetidylserine and archaetidylethanolamine biosynthesis: 1, 0
- hydrogen production I: 1, 0
- 1,3-propanediol biosynthesis (engineered): 1, 0

Biomass reaction Biomass Reaction: 0.4 Protein biosynthesis + 0.15 RNA transcription + 0.05 DNA replication + 0.05 Lipid + 0.2 Cell Wall polymer + 0.2 Cofactor Pool + 20 H2O + 20 ATP => Biomass + 20 ADP + 20 Phosphate